Pathway: Taurine and hypotaurine metabolism - Clostridium beijerinckii NCIMB 14988
KEGG pathway cbei00430
Organism: Clostridium beijerinckii NCIMB 14988 (Prokaryotes > Bacteria > Clostridia > Clostridium)
Derived from the reference map by orthology, which does not show that the pathway is active here.
Class: Metabolism > Metabolism of other amino acids

Phosphate acetyltransferase-acetate kinase pathway, acetyl-CoA => acetate (module M00579, complete in this genome):
1. Acetyl-CoA <=> Acetyl phosphate. Acetyl-CoA + Orthophosphate <=> CoA + Acetyl phosphate (R00230, EC 2.3.1.8). Catalysed by phosphate acetyltransferase: LF65_01289; putative phosphotransacetylase: LF65_04556.
2. Acetyl phosphate <=> Acetate. ATP + Acetate <=> ADP + Acetyl phosphate (R00315, EC 2.7.2.1). Catalysed by acetate kinase: LF65_01290.

Further reactions:
  L-Alanine <=> Pyruvate. L-Alanine + NAD+ + H2O <=> Pyruvate + Ammonia + NADH + H+ (R00396, EC 1.4.1.1). Catalysed by alanine dehydrogenase: LF65_02599.

Modules complete in this genome:
  Phosphate acetyltransferase-acetate kinase pathway, acetyl-CoA => acetate (M00579)
